Pathway: Aminoacyl-tRNA biosynthesis - Streptomyces sp. S1D4-11
KEGG pathway stsd00970
Organism: Streptomyces sp. S1D4-11 (Prokaryotes > Bacteria > Actinomycetota > Streptomyces)
Derived from the reference map by orthology, which does not show that the pathway is active here.
Class: Genetic Information Processing > Translation

Reactions:
- L-Tyrosine => L-Tyrosyl-tRNA(Tyr). ATP + L-Tyrosine + tRNA(Tyr) <=> AMP + Diphosphate + L-Tyrosyl-tRNA(Tyr) (R02918, EC 6.1.1.1). Catalysed by tyrosyl-tRNA synthetase: tyrS (HEP87_14670).
- L-Arginine => L-Arginyl-tRNA(Arg). ATP + L-Arginine + tRNA(Arg) <=> AMP + Diphosphate + L-Arginyl-tRNA(Arg) (R03646, EC 6.1.1.19). Catalysed by arginyl-tRNA synthetase: argS (HEP87_30525).
- L-Asparaginyl-tRNA(Asn) => L-Aspartyl-tRNA(Asn). L-Asparaginyl-tRNA(Asn) + L-Glutamate + Orthophosphate + ADP <=> L-Aspartyl-tRNA(Asn) + L-Glutamine + ATP + H2O (R04212, EC 6.3.5.6). Catalysed by aspartyl-tRNA(Asn)/glutamyl-tRNA(Gln) amidotransferase subunit A: gatA (HEP87_36145); aspartyl-tRNA(Asn)/glutamyl-tRNA(Gln) amidotransferase subunit B: gatB (HEP87_36155); aspartyl-tRNA(Asn)/glutamyl-tRNA(Gln) amidotransferase subunit C: gatC (HEP87_36140).
- L-Cysteine => L-Cysteinyl-tRNA(Cys). ATP + L-Cysteine + tRNA(Cys) <=> AMP + Diphosphate + L-Cysteinyl-tRNA(Cys) (R03650, EC 6.1.1.16). Catalysed by cysteinyl-tRNA synthetase: cysS (HEP87_25435).
- Glutaminyl-tRNA => L-Glutamyl-tRNA(Gln). Glutaminyl-tRNA + L-Glutamate + Orthophosphate + ADP <=> L-Glutamyl-tRNA(Gln) + L-Glutamine + ATP + H2O (R03905, EC 6.3.5.7). Catalysed by aspartyl-tRNA(Asn)/glutamyl-tRNA(Gln) amidotransferase subunit A: gatA; aspartyl-tRNA(Asn)/glutamyl-tRNA(Gln) amidotransferase subunit B: gatB; aspartyl-tRNA(Asn)/glutamyl-tRNA(Gln) amidotransferase subunit C: gatC.
- Glycine => Glycyl-tRNA(Gly). ATP + Glycine + tRNA(Gly) <=> AMP + Diphosphate + Glycyl-tRNA(Gly) (R03654, EC 6.1.1.14). Catalysed by glycyl-tRNA synthetase: HEP87_19320.
- L-Leucine => L-Leucyl-tRNA. ATP + L-Leucine + tRNA(Leu) <=> AMP + Diphosphate + L-Leucyl-tRNA (R03657, EC 6.1.1.4). Catalysed by leucyl-tRNA synthetase: leuS (HEP87_19860).
- L-Lysine => L-Lysyl-tRNA. ATP + L-Lysine + tRNA(Lys) <=> AMP + Diphosphate + L-Lysyl-tRNA (R03658, EC 6.1.1.6). Catalysed by lysyl-tRNA synthetase, class II: HEP87_09535, HEP87_16930, HEP87_29430, HEP87_30115, lysX (HEP87_45905).
- L-Methionine => L-Methionyl-tRNA. ATP + L-Methionine + tRNA(Met) <=> AMP + Diphosphate + L-Methionyl-tRNA (R03659, EC 6.1.1.10). Catalysed by methionyl-tRNA synthetase: metG (HEP87_28135).
- L-Methionyl-tRNA + 10-Formyltetrahydrofolate <=> Tetrahydrofolate + N-Formylmethionyl-tRNA (R03940, EC 2.1.2.9). Catalysed by methionyl-tRNA formyltransferase: HEP87_12425.
- L-Phenylalanine => L-Phenylalanyl-tRNA(Phe). ATP + L-Phenylalanine + tRNA(Phe) <=> AMP + Diphosphate + L-Phenylalanyl-tRNA(Phe) (R03660, EC 6.1.1.20). Catalysed by phenylalanyl-tRNA synthetase alpha chain: pheS (HEP87_13215); phenylalanyl-tRNA synthetase beta chain: pheT (HEP87_13210).
- L-Proline => L-Prolyl-tRNA(Pro). ATP + L-Proline + tRNA(Pro) <=> AMP + Diphosphate + L-Prolyl-tRNA(Pro) (R03661, EC 6.1.1.15). Catalysed by prolyl-tRNA synthetase: proS (HEP87_36815), HEP87_37280.
- L-Serine => L-Seryl-tRNA(Ser). ATP + L-Serine + tRNA(Ser) <=> AMP + Diphosphate + L-Seryl-tRNA(Ser) (R03662, EC 6.1.1.11). Catalysed by seryl-tRNA synthetase: serS (HEP87_11325), serS (HEP87_27135).
- L-Threonine => L-Threonyl-tRNA(Thr). ATP + L-Threonine + tRNA(Thr) <=> AMP + Diphosphate + L-Threonyl-tRNA(Thr) (R03663, EC 6.1.1.3). Catalysed by threonyl-tRNA synthetase: thrS (HEP87_12740).
- L-Tryptophan => L-Tryptophanyl-tRNA(Trp). ATP + L-Tryptophan + tRNA(Trp) <=> AMP + Diphosphate + L-Tryptophanyl-tRNA(Trp) (R03664, EC 6.1.1.2). Catalysed by tryptophanyl-tRNA synthetase: trpS (HEP87_30385), trpS (HEP87_32535).
- L-Valine => L-Valyl-tRNA(Val). ATP + L-Valine + tRNA(Val) <=> AMP + Diphosphate + L-Valyl-tRNA(Val) (R03665, EC 6.1.1.9). Catalysed by valyl-tRNA synthetase: HEP87_20130.
- L-Aspartate => L-Aspartyl-tRNA(Asp). tRNA(Asp) + L-Aspartate + ATP <=> L-Aspartyl-tRNA(Asp) + Diphosphate + AMP (R05577, EC 6.1.1.12). Catalysed by aspartyl-tRNA synthetase: aspS (HEP87_28095).
- L-Serine => L-Seryl-tRNA(Sec). ATP + L-Serine + tRNA(Sec) <=> AMP + Diphosphate + L-Seryl-tRNA(Sec) (R08218, EC 6.1.1.11). Catalysed by seryl-tRNA synthetase: serS.

Other genes on the map:
- HEP87_19875: tRNA-Ala [K14218]
- HEP87_19905: tRNA-Ala [K14218]
- HEP87_23590: tRNA-Ala [K14218]
- HEP87_27570: tRNA-Ala [K14218]
- HEP87_11470: tRNA-Ser [K14219]
- HEP87_20735: tRNA-Arg [K14219]
- HEP87_23800: tRNA-Arg [K14219]
- HEP87_26730: tRNA-Arg [K14219]
- HEP87_35310: tRNA-Arg [K14219]
- HEP87_19075: tRNA-Asn [K14220]
- HEP87_19080: tRNA-Asn [K14220]
- HEP87_26225: tRNA-Asp [K14221]
- HEP87_26250: tRNA-Asp [K14221]
- HEP87_12855: tRNA-Cys [K14222]
- HEP87_22065: tRNA-Cys [K14222]
- HEP87_23260: tRNA-Gln [K14223]
- HEP87_36520: tRNA-Gln [K14223]
- HEP87_36535: tRNA-Gln [K14223]
- HEP87_26220: tRNA-Glu [K14224]
- HEP87_36525: tRNA-Glu [K14224]
- HEP87_36530: tRNA-Glu [K14224]
- HEP87_36540: tRNA-Glu [K14224]
- HEP87_12850: tRNA-Gly [K14225]
- HEP87_20165: tRNA-Gly [K14225]
- HEP87_26325: tRNA-Gly [K14225]
- HEP87_26330: tRNA-Gly [K14225]
- HEP87_26355: tRNA-Gly [K14225]
- HEP87_28830: tRNA-Gly [K14225]
- HEP87_44640: tRNA-Ala [K14225]
- HEP87_21285: tRNA-His [K14226]
- HEP87_27540: tRNA-Ile [K14227]
- HEP87_13795: tRNA-Leu [K14228]
- HEP87_15980: tRNA-Leu [K14228]
- HEP87_21850: tRNA-Leu [K14228]
- HEP87_23025: tRNA-Leu [K14228]
- HEP87_27665: tRNA-Leu [K14228]
- HEP87_43365: tRNA-Leu [K14228]
- HEP87_21415: tRNA-Lys [K14229]
- HEP87_21485: tRNA-Lys [K14229]
- HEP87_21550: tRNA-Lys [K14229]
- HEP87_26190: tRNA-Lys [K14229]
- HEP87_00285: tRNA-Met [K14230]
- HEP87_07470: tRNA-Met [K14230]
- HEP87_07925: tRNA-Met [K14230]
- HEP87_19070: tRNA-Ile [K14230]
- HEP87_26170: tRNA-Met [K14230]
- HEP87_31360: tRNA-Met [K14230]
- HEP87_34565: tRNA-Met [K14230]
- HEP87_34575: tRNA-Met [K14230]
- HEP87_49915: tRNA-Met [K14230]
- HEP87_51150: tRNA-Met [K14230]
- HEP87_26230: tRNA-Phe [K14231]
- HEP87_20160: tRNA-Pro [K14232]
- HEP87_29495: tRNA-Pro [K14232]
- HEP87_45095: tRNA-Pro [K14232]
- HEP87_45270: tRNA-Pro [K14232]
- HEP87_45350: tRNA-Pro [K14232]
- HEP87_26390: tRNA-Ser [K14233]
- HEP87_26530: tRNA-Ser [K14233]
- HEP87_26910: tRNA-Ser [K14233]
- HEP87_26990: tRNA-Ser [K14233]
- HEP87_27145: tRNA-Ser [K14233]
- HEP87_25405: tRNA-Thr [K14234]
- HEP87_29760: tRNA-Thr [K14234]
- HEP87_31355: tRNA-Thr [K14234]
- HEP87_37580: tRNA-Thr [K14234]
- HEP87_31420: tRNA-Trp [K14235]
- HEP87_44660: tRNA-Trp [K14235]
- HEP87_31310: tRNA-Tyr [K14236]
- HEP87_12760: tRNA-Val [K14237]
- HEP87_12800: tRNA-Val [K14237]
- HEP87_12860: tRNA-Val [K14237]
- HEP87_12865: tRNA-Val [K14237]
- HEP87_12870: tRNA-Val [K14237]
- HEP87_18470: tRNA-Val [K14237]
